reduced_model_S30 (LewisLabUCSD/iCHO3K): PYRUVATE METABOLISM
Organism: an organism or community that the file does not name
23 reactions and 34 genes.

1. hydroxyacylglutathione hydrolase, mitochondrial (GLYOXm), EC 3.1.2.6
   h2o + (r)-s-lactoylglutathionate(1-) => proton + reduced glutathione + (r)-lactate  (mitochondrion)
   Genes: Hagh

2. lactaldehyde dehydrogenase, mitochondrial (LCADim)
   h2o + nicotinamide adenine dinucleotide + (s)-lactaldehyde => 2 proton + nicotinamide adenine dinucleotide - reduced + (s)-lactate  (mitochondrion)
   Genes: Aldh6a1 or Aldh5a1 or Aldh4a1 or Aldh18a1 or Aldh2 or Aldh1b1

3. malic enzyme (NAD), mitochondrial (ME1m), EC 1.1.1.38, 1.1.1.39
   nicotinamide adenine dinucleotide + (s)-malate(2-) => pyruvate + nicotinamide adenine dinucleotide - reduced + co2  (mitochondrion)
   Genes: Me2

4. pyruvate carboxylase (PCm), EC 6.4.1.1
   pyruvate + atp c10h12n5o13p3 + bicarbonate => proton + oxaloacetate + adp c10h12n5o10p2 + phosphate  (mitochondrion)
   Genes: Pc

5. malic enzyme (NADP) (ME2), EC 1.1.1.40
   nicotinamide adenine dinucleotide phosphate + (s)-malate(2-) => co2 + nicotinamide adenine dinucleotide phosphate - reduced + pyruvate  (cytosol)
   Genes: Me1

6. malic enzyme (NADP), mitochondrial (ME2m), EC 1.1.1.40
   nicotinamide adenine dinucleotide phosphate + (s)-malate(2-) => pyruvate + co2 + nicotinamide adenine dinucleotide phosphate - reduced  (mitochondrion)
   Genes: Me3 or Me2

7. methyglyoxylate synthase 2 (from g3p) (MGSA2)
   glyceraldehyde 3-phosphate => phosphate + methylglyoxal  (cytosol)

8. aldose reductase (methylglyoxal) (ALR2), EC 1.1.1, 1.1.1.-
   proton + nicotinamide adenine dinucleotide phosphate - reduced + methylglyoxal => nicotinamide adenine dinucleotide phosphate + acetol cytosol  (cytosol)
   Genes: LOC100751755 or Akr1b1 or Akr1a1

9. aldose reductase (acetol) (ALR3)
   proton + nicotinamide adenine dinucleotide phosphate - reduced + acetol cytosol => nicotinamide adenine dinucleotide phosphate + (s)-propane-1,2-diol  (cytosol)
   Genes: LOC100751755 or Akr1b1 or Akr1a1

10. alcohol dehydrogenase (L-1,2-propanediol) (ALCD21_L)
   nicotinamide adenine dinucleotide + (s)-propane-1,2-diol => proton + nicotinamide adenine dinucleotide - reduced + (s)-lactaldehyde  (cytosol)
   Genes: LOC100767633 or LOC100756617 or LOC100760081 or LOC100767061 or Adh7 or Adh5 or Adhfe1 or LOC100773005

11. alcohol dehydrogenase (L-lactaldehyde) (ALCD22_L), EC 1.1.1.21, 1.1.1.6, 1.1.1.78
   nicotinamide adenine dinucleotide + (s)-lactaldehyde => proton + nicotinamide adenine dinucleotide - reduced + methylglyoxal  (cytosol)
   Genes: LOC100767633 or LOC100756617 or LOC100760081 or LOC100767061 or Adh7 or Adh5 or Adhfe1 or LOC100773005

12. Glyoxylate Reductase (NADP+) (HMR_8501)
   proton + nicotinamide adenine dinucleotide phosphate - reduced + methylglyoxal => nicotinamide adenine dinucleotide phosphate + (r)-lactaldehyde  (cytosol)
   Genes: Grhpr

13. alcohol dehydrogenase (D-lactaldehyde) (ALCD22_D)
   nicotinamide adenine dinucleotide + (r)-lactaldehyde => proton + nicotinamide adenine dinucleotide - reduced + methylglyoxal  (cytosol)
   Genes: LOC100767633 or LOC100756617 or LOC100760081 or LOC100767061 or Adh7 or Adh5 or Adhfe1 or LOC100773005

14. D-lactaldehyde dehydrogenase (LALDD)
   nicotinamide adenine dinucleotide phosphate + (r)-lactaldehyde <=> proton + nicotinamide adenine dinucleotide phosphate - reduced + methylglyoxal  (cytosol)
   Genes: Grhpr

15. D-Lactaldehyde:NAD+ 1-oxidoreductase (LALDO2x), EC 1.1.1.78, 1.1.1.79
   proton + nicotinamide adenine dinucleotide - reduced + methylglyoxal => nicotinamide adenine dinucleotide + (r)-lactaldehyde  (cytosol)
   Genes: Akr1b1

16. D-Lactaldehyde:NAD+ oxidoreductase (glutathione-formylating) (LALDO)
   nicotinamide adenine dinucleotide + reduced glutathione + (r)-lactaldehyde <=> proton + nicotinamide adenine dinucleotide - reduced + (r)-s-lactoylglutathionate(1-)  (cytosol)
   Genes: Adh5

17. hydroxyacylglutathione hydrolase (GLYOX), EC 3.1.2.6
   h2o + (r)-s-lactoylglutathionate(1-) => proton + reduced glutathione + (r)-lactate  (cytosol)
   Genes: Hagh

18. lactaldehyde dehydrogenase (LCADi_D), EC 1.2.1.23, 1.2.1.3
   h2o + nicotinamide adenine dinucleotide + (r)-lactaldehyde => 2 proton + nicotinamide adenine dinucleotide - reduced + (r)-lactate  (cytosol)
   Genes: LOC100756470 or Aldh1a3 or LOC100755596 or LOC100757658 or LOC100757371 or Aldh7a1 or Aldh9a1 or Aldh3b2 or Aldh1a2

19. Propane-1,2-diol:NAD+ 1-oxidoreductase (PPDOx)
   proton + nicotinamide adenine dinucleotide - reduced + (r)-lactaldehyde => nicotinamide adenine dinucleotide + (r)-propane-1,2-diol  (cytosol)
   Genes: Akr1b1

20. alcohol dehydrogenase (D-1,2-propanediol) (ALCD21_D), EC 1.1.1.77
   nicotinamide adenine dinucleotide + (r)-propane-1,2-diol => proton + nicotinamide adenine dinucleotide - reduced + (r)-lactaldehyde  (cytosol)
   Genes: LOC100767633 or LOC100756617 or LOC100760081 or LOC100767061 or Adh7 or Adh5 or Adhfe1 or LOC100773005

21. Propane-1,2-diol:NADP+ 1-oxidoreductase (PPDOy), EC 1.1.1
   proton + nicotinamide adenine dinucleotide phosphate - reduced + (r)-lactaldehyde => nicotinamide adenine dinucleotide phosphate + (r)-propane-1,2-diol  (cytosol)
   Genes: Akr1a1 or LOC100757262 or Akr1b8 or Akr1b1

22. Propane-1, 2-Diol:NAD+ 1-Oxidoreductase (HMR_3855)
   proton + nicotinamide adenine dinucleotide phosphate - reduced + (s)-lactaldehyde => nicotinamide adenine dinucleotide phosphate + (r)-propane-1,2-diol  (cytosol)
   Genes: Akr1b1 or Akr1b8

23. lactaldehyde dehydrogenase (LCADi), EC 1.2.1.22
   h2o + nicotinamide adenine dinucleotide + (s)-lactaldehyde => 2 proton + nicotinamide adenine dinucleotide - reduced + (s)-lactate  (cytosol)
   Genes: LOC100756470 or Aldh1a3 or LOC100755596 or LOC100757658 or LOC100757371 or Aldh7a1 or Aldh9a1 or Aldh3b2 or Aldh1a2